Glycolysis / Gluconeogenesis in Laribacter hongkongensis DSM 14985
Subsystem of 1122157.5 (emmamglass/ProbioticsAndWomensHealth), a genome-scale metabolic model of Laribacter hongkongensis DSM 14985. It holds 21 reactions and 38 genes.
The model file names no subsystems; reactions are grouped by the subsystem or pathway that their identifiers have in BiGG, VMH, KEGG or MetaCyc, so a group may be only a fragment of its pathway.
The model names genes by KEGG entries, such as aql:BXU06_07990. These are probably homologs, not this organism's own genes.

reaction | equation | compartment | EC | gene rule | PMID
Phosphoglucomutase | Glucose-1-phosphate <=> D-glucose-6-phosphate | cytosol | 5.4.2.2, 5.4.2.5 | aql:BXU06_07990 or salx:SALLE_v1c03860 | -
Glucose-6-Phosphate Isomerase | D-glucose-6-phosphate <=> beta-D-Glucose 6-phosphate | cytosol | 5.1.3.15, 5.3.1.9 | stek:AXG53_18125 or splb:SFPGR_17730 or lhk:LHK_02316 | -
Glucose-6-Phosphate Isomerase | beta-D-Glucose 6-phosphate <=> D-fructose-6-phosphate | cytosol | 5.3.1.9 | lhk:LHK_02316 | -
ALCOHOL-DEHYDROG-RXN | Ethanol + NAD <=> NADH + H+ + Acetaldehyde | cytosol | 1.1.1.1, 1.1.1.71 | lhk:LHK_02379 or rpa:RPA2018 | -
Aldehyde Dehydrogenase, Putative (Aldh) | H2O + NAD + Acetaldehyde <=> NADH + Acetate + 2 H+ | cytosol | 1.2.1.3, 1.2.1.5 | bxe:Bxe_A0172 or sld:T261_0279 | -
Acetate--Coa Ligase (Adp-Forming) | ATP + CoA + Acetate <=> ADP + Phosphate + Acetyl-CoA | cytosol | 6.2.1.13 | tha:TAM4_1967 | -
DIHYDLIPACETRANS-RXN | Dihydrolipoamide + Acetyl-CoA <=> S-Acetyldihydrolipoamide + CoA | cytosol | 2.3.1.12 | dor:Desor_4331 or dca:Desca_0775 or lhk:LHK_00132 or lhk:LHK_02269 | -
2-(alpha-Hydroxyethyl)thiamine diphosphate:lipoamide | Lipoamide + 2-Hydroxyethyl-ThPP <=> TPP + S-Acetyldihydrolipoamide | cytosol | 1.2.4.1 | lhk:LHK_00133 or lhk:LHK_02271 or lhk:LHK_02270 | -
pyruvate dehydrogenase E1 component alpha subunit | Pyruvate + TPP + H+ => 2-Hydroxyethyl-ThPP + CO2 | cytosol | 1.2.4.1, 2.2.1.6, 4.1.1.1 | lhk:LHK_00133 or lhk:LHK_00156 or rub:GBA63_11955 or lhk:LHK_02271 or lhk:LHK_00157 or lhk:LHK_02270 | -
pyruvate synthase | CoA + Pyruvate + 2 Oxidizedferredoxin <=> CO2 + Acetyl-CoA + H+ + 2 Reducedferredoxin | cytosol | 1.2.7.-, 1.2.7.1 | clg:Calag_1089 or lhk:LHK_01443 | -
Acetyl-Coa Synthetase | ATP + CoA + Acetate => PPi + AMP + Acetyl-CoA + H+ | cytosol | 6.2.1.1 | lok:Loa_02491 or rch:RUM_09930 or lhk:LHK_01225 | -
(S)-Lactate:NAD+ oxidoreductase | L-Lactate + NAD <=> NADH + Pyruvate + H+ | cytosol | 1.1.1.27 | rme:Rmet_0559 | -
1,6-Diphosphofructose aldolase | 1,6-di-O-phosphonato-beta-D-fructofuranose <=> Glycerone-phosphate + Glyceraldehyde3-phosphate | cytosol | 4.1.2.13 | lhk:LHK_00043 | -
Triosephosphate Isomerase | Glyceraldehyde3-phosphate <=> Glycerone-phosphate | cytosol | 5.3.1.1 | lhk:LHK_00525 | -
3-phosphoglyceraldehyde dehydrogenase | NAD + Phosphate + Glyceraldehyde3-phosphate <=> NADH + H+ + 1,3-Bisphospho-D-glycerate | cytosol | 1.2.1.12, 1.2.1.59 | lhk:LHK_00046 | -
3-PGK | ATP + 3-Phosphoglycerate <=> 1,3-Bisphospho-D-glycerate + ADP | cytosol | 2.7.2.3 | lhk:LHK_00045 or dsd:GD606_04755 | -
Enzyme N6-(Dihydrolipoyl)Lysine:Nad+ Oxidoreductase; Dihydrolipoyl Dehydrogenase | NAD + Dihydrolipoamide-E <=> Enzyme N6-(lipoyl)lysine + NADH + H+ | cytosol | 1.8.1.4 | lhk:LHK_00131 or lhk:LHK_01492 or lhk:LHK_02413 | -
2-Phospho-D-glycerate 2,3-phosphomutase | 3-Phosphoglycerate <=> 2-Phospho-D-glycerate | cytosol | 5.4.2.1, 5.4.2.11, 5.4.2.12 | lhk:LHK_02762 or mhz:Metho_2081 | -
14-3-2-protein | 2-Phospho-D-glycerate <=> H2O + Phosphoenolpyruvate | cytosol | 4.2.1.11 | lhk:LHK_00547 | -
D-fructose 1,6-diphosphatase | H2O + 1,6-di-O-phosphonato-beta-D-fructofuranose <=> Phosphate + 6-O-phosphonato-beta-D-fructofuranose | cytosol | 3.1.3.11 | lhk:LHK_02120 | -
RXN-6182 | 6-O-phosphonato-alpha-D-glucopyranose <=> 6-O-phosphonato-beta-D-fructofuranose | cytosol | 5.3.1.9 | lhk:LHK_02316 | -